One subsystem of eciCW773-integrated (HanhanXioyoge/ECOMAP), a genome-scale metabolic model of Corynebacterium glutamicum ATCC 13032: 7 reactions and 13 genes.
The model file names no subsystems; reactions are grouped by the subsystem or pathway that their identifiers have in BiGG, VMH, KEGG or MetaCyc, so a group may be only a fragment of its pathway.

- L-Aspartate + ATP + tRNA(Asp) + 5.17052 prot_Q8NQ19 → AMP + L-Aspartyl-tRNA(Asp) + Diphosphate in the cytosol. Aspartyl-tRNA synthetase (EC 6.1.1.12, 6.1.1.23), encoded by Cgl1635.
- ATP + L-Glutamine + tRNA(Gln) + 0.923264 prot_Q8NR18 + 4.56042 prot_Q8NR17 + 4.64861 prot_Q8NR05 → AMP + L-Glutaminyl-tRNA(Gln) + Diphosphate in the cytosol. Glutaminyl-tRNA synthetase (EC 6.1.1.18), encoded by Cgl1259 and Cgl1246 and Cgl1247.
- ATP + L-Histidine + tRNA(His) → AMP + L-Histidyl-tRNA(His) + Diphosphate in the cytosol. Histidyl-tRNA synthetase (EC 6.1.1.21), encoded by cg1885 and cgtRNA_3576.
- ATP + L-Phenylalanine + tRNA(Phe) + 0.0348683 prot_Q8NQN7 + 0.0823991 prot_Q8NQN6 → AMP + L-Phenylalanyl-tRNA(Phe) + Diphosphate in the cytosol. Phenylalanyl-tRNA synthetase (EC 6.1.1.20), encoded by Cgl1389 and Cgl1390.
- ATP + L-Serine + tRNA(SeCys) + 3.68825 prot_Q8NLP6 → AMP + Diphosphate + L-Seryl-tRNA(Ser) in the cytosol. Seryl-tRNA synthetase (selenocystein) (EC 6.1.1.11), encoded by Cgl2893.
- ATP + tRNA(Trp) + L-Tryptophan + 0.857755 prot_Q8NSJ4 → AMP + Diphosphate + L-Tryptophanyl-tRNA(Trp) in the cytosol. Tryptophanyl-tRNA synthetase (EC 6.1.1.2), encoded by Cgl0677 and cgtRNA_3546.
- ATP + tRNA(Tyr) + L-Tyrosine + 0.573395 prot_Q8NQM8 → AMP + Diphosphate + L-Tyrosyl-tRNA(Tyr) in the cytosol. tyrosyl-tRNA synthetase (EC 6.1.1.1), encoded by Cgl1406 and cgtRNA_3542.

Subsystem: tRNA charging